Transport in an organism or community that the file does not name
Subsystem of acAMD-2 (celawson87/reverseEcology), a genome-scale metabolic model of an organism or community that the file does not name. It holds 13 reactions and 39 genes.
The model file names no subsystems; reactions are grouped by the subsystem or pathway that their identifiers have in BiGG, VMH, KEGG or MetaCyc, so a group may be only a fragment of its pathway.

- H2O [cytosol] + ATP [cytosol] + L-Valine [extracellular] -> ADP [cytosol] + Phosphate [cytosol] + H+ [cytosol] + L-Valine [cytosol]. L-Valine-ABC transport (EC 3.6.3.22), encoded by acAMD-2_CDS_152 or acAMD-2_CDS_153.
- NADH [cytosol] + NADP [cytosol] + 2 H+ [extracellular] <-> NAD [cytosol] + NADPH [cytosol] + 2 H+ [cytosol]. NAD(P) transhydrogenase (EC 1.6.1.1), encoded by acAMD-2_CDS_522 and (acAMD-2_CDS_520 or acAMD-2_CDS_521).
- H2O [cytosol] + ATP [cytosol] + Phosphate [extracellular] <-> ADP [cytosol] + 2 Phosphate [cytosol] + H+ [cytosol]. Orthophosphate-ABC transport (EC 3.6.3.27, 3.A.1.7.-, 7.3.2.1), encoded by (acAMD-2_CDS_623 or acAMD-2_CDS_941) and (acAMD-2_CDS_625 or acAMD-2_CDS_472) and (acAMD-2_CDS_624 or acAMD-2_CDS_473) and (acAMD-2_CDS_474 or acAMD-2_CDS_626).
- 0.5 O2 [cytosol] + 2 H+ [cytosol] + Menaquinol 8 [cytosol] -> H2O [cytosol] + 2 H+ [extracellular] + Menaquinone 8 [cytosol]. cytochrome oxidase bd (menaquinol-8: 2 protons), encoded by acAMD-2_CDS_119 or acAMD-2_CDS_120.
- NADH [cytosol] + 4.5 H+ [cytosol] + Ubiquinone-8 [cytosol] <-> NAD [cytosol] + 3.5 H+ [extracellular] + Ubiquinol-8 [cytosol]. NADH dehydrogenase (ubiquinone-8 & 3.5 protons) (EC 1.6.5.3), encoded by acAMD-2_CDS_926 and acAMD-2_CDS_927 and acAMD-2_CDS_925 and acAMD-2_CDS_929 and acAMD-2_CDS_920 and acAMD-2_CDS_923 and (acAMD-2_CDS_917 or acAMD-2_CDS_934) and acAMD-2_CDS_924 and acAMD-2_CDS_928 and acAMD-2_CDS_921 and acAMD-2_CDS_922 and acAMD-2_CDS_918 and acAMD-2_CDS_916 and (acAMD-2_CDS_919 or acAMD-2_CDS_568).
- H2O [cytosol] + ATP [cytosol] + Spermidine [extracellular] -> ADP [cytosol] + Phosphate [cytosol] + H+ [cytosol] + Spermidine [cytosol]. Spermidine-ABC transport (EC 3.6.3.31), encoded by unknown gene and acAMD-2_CDS_335 and acAMD-2_CDS_336 and unknown genes and acAMD-2_CDS_337.
- 0.5 O2 [cytosol] + 2.5 H+ [cytosol] + Ubiquinol-8 [cytosol] -> H2O [cytosol] + 2.5 H+ [extracellular] + Ubiquinone-8 [cytosol]. cytochrome oxidase bo3 (ubiquinol-8: 2.5 protons), encoded by unknown genes and acAMD-2_CDS_120 and acAMD-2_CDS_119 and unknown gene.
- 0.5 O2 [cytosol] + 6 H+ [cytosol] + 2 Cytochrome c2+ [cytosol] <-> H2O [cytosol] + 4 H+ [extracellular] + 2 Cytochrome c3+ [cytosol]. cytochrome-c oxidase (H+/e- = 2) (EC 1.9.3.1), encoded by unknown gene and acAMD-2_CDS_122 and acAMD-2_CDS_113 and acAMD-2_CDS_112.
- H2O [cytosol] + ATP [cytosol] + L-Isoleucine [extracellular] -> ADP [cytosol] + Phosphate [cytosol] + H+ [cytosol] + L-Isoleucine [cytosol]. L-Isoleucine-ABC transport (EC 3.6.3.22), encoded by acAMD-2_CDS_152 or acAMD-2_CDS_153.
- H2O [cytosol] + ATP [cytosol] + L-Leucine [extracellular] -> ADP [cytosol] + Phosphate [cytosol] + H+ [cytosol] + L-Leucine [cytosol]. L-Leucine-ABC transport (EC 3.6.3.22), encoded by acAMD-2_CDS_152 or acAMD-2_CDS_153.
- H2O [cytosol] + ATP [cytosol] + Zn2+ [extracellular] -> ADP [cytosol] + Phosphate [cytosol] + Zn2+ [cytosol] + H+ [cytosol]. Zinc-ABC transport (EC 3.A.1.15.-, 7.2.2.s), encoded by unknown gene and acAMD-2_CDS_263 and unknown gene.
- H+ [cytosol] + Na+ [extracellular] <-> H+ [extracellular] + Na+ [cytosol]. Proton sodium antiport, encoded by acAMD-2_CDS_544.
- H2O [cytosol] + ATP [cytosol] + Putrescine [extracellular] -> ADP [cytosol] + Phosphate [cytosol] + H+ [cytosol] + Putrescine [cytosol]. Putrescine-ABC transport (EC 3.6.3.31), encoded by unknown gene and acAMD-2_CDS_335 and acAMD-2_CDS_336 and unknown genes and acAMD-2_CDS_337.

Genes: acAMD-2_CDS_152, acAMD-2_CDS_153, acAMD-2_CDS_522, acAMD-2_CDS_520, acAMD-2_CDS_521, acAMD-2_CDS_623, acAMD-2_CDS_941, acAMD-2_CDS_625, acAMD-2_CDS_472, acAMD-2_CDS_624, acAMD-2_CDS_473, acAMD-2_CDS_474, acAMD-2_CDS_626, acAMD-2_CDS_119, acAMD-2_CDS_120, acAMD-2_CDS_926, acAMD-2_CDS_927, acAMD-2_CDS_925, acAMD-2_CDS_929, acAMD-2_CDS_920, acAMD-2_CDS_923, acAMD-2_CDS_917, acAMD-2_CDS_934, acAMD-2_CDS_924, acAMD-2_CDS_928, acAMD-2_CDS_921, acAMD-2_CDS_922, acAMD-2_CDS_918, acAMD-2_CDS_916, acAMD-2_CDS_919, acAMD-2_CDS_568, acAMD-2_CDS_335, acAMD-2_CDS_336, acAMD-2_CDS_337, acAMD-2_CDS_122, acAMD-2_CDS_113, acAMD-2_CDS_112, acAMD-2_CDS_263, acAMD-2_CDS_544